Pathway: Lysine degradation - Bacillus sp. FJAT-18017
KEGG pathway bacf00310
Organism: Bacillus sp. FJAT-18017 (Prokaryotes > Bacteria > Bacilli > Bacillus)
Derived from the reference map by orthology, which does not show that the pathway is active here.
Only part of this genome's gene assignments is listed here.
Class: Metabolism > Amino acid metabolism

Reactions:
* 5-Oxopentanoate <=> Glutarate. 5-Oxopentanoate + NAD+ + H2O <=> Glutarate + NADH + H+ (R02401, EC 1.2.1.20). Catalysed by succinate-semialdehyde dehydrogenase / glutarate-semialdehyde dehydrogenase: gabD (AM500_16570).
* Acetoacetate + Butanoyl-CoA => Acetoacetyl-CoA. Butanoyl-CoA + Acetoacetate <=> Butanoic acid + Acetoacetyl-CoA (R01365, EC 2.8.3.9). Catalysed by acetate CoA/acetoacetate CoA-transferase alpha subunit: AM500_22165.
* D-Lysine <=> 6-Amino-2-oxohexanoate. D-Lysine + 2-Oxo acid <=> 6-Amino-2-oxohexanoate + D-Amino acid (R02851, EC 2.6.1.21). Catalysed by D-alanine transaminase: AM500_07515.
